faecalibacterium_taiwanense (brovolia/bacmodel): D-galactose degradation I (Leloir pathway)
Organism: Faecalibacterium taiwanense
14 reactions and 5 genes.

- UDP-glucose <-> UDP-galactose in the cytosol. UDPglucose 4-epimerase (EC 5.1.3.2), encoded by scaffold9_size116222_9.
- UDP-glucose + D-Galactose 1-phosphate <-> Glucose-1-phosphate + UDP-galactose in the cytosol. UDPglucose:alpha-D-galactose-1-phosphate uridylyltransferase (EC 2.7.7.12), encoded by scaffold7_size177181_17.
- Glucose-1-phosphate <-> D-glucose-6-phosphate in the cytosol. alpha-D-Glucose 1-phosphate 1,6-phosphomutase (EC 5.4.2.2), encoded by scaffold2_size492260_259.
- Glucose-1-phosphate <-> beta-D-Glucose 6-phosphate in the cytosol. alpha-D-glucose 1,6-phosphomutase (EC 5.4.2.2), encoded by scaffold2_size492260_259.
- UDP-N-acetylglucosamine <-> UDP-N-acetyl-D-galactosamine in the cytosol. UDP-N-acetyl-D-glucosamine 4-epimerase (EC 5.1.3.7), encoded by scaffold9_size116222_9.
- Ribose 1-phosphate <-> ribose-5-phosphate in the cytosol. D-Ribose 1,5-phosphomutase (EC 5.4.2.7), encoded by scaffold2_size492260_242 or scaffold2_size492260_259.
- D-Glucose <-> beta-D-Glucose in the cytosol. D-glucose 1-epimerase (EC 5.1.3.3), encoded by scaffold9_size116222_10.
- dTDPglucose <-> dTDP-galactose in the cytosol. dTDPglucose 4-epimerase (EC 5.1.3.2), encoded by scaffold9_size116222_9.
- alpha-D-Hexose 1-phosphate <-> alpha-D-Hexose 6-phosphate in the cytosol. alpha-D-Hexose 1-phosphate 1,6-phosphomutase (EC 5.4.2.2), encoded by scaffold2_size492260_259.
- beta D-Galactose <-> Galactose in the cytosol. aldose-1-epimerase (EC 5.1.3.3), encoded by scaffold9_size116222_10.
- ATP + Galactose -> H+ + ADP + D-Galactose 1-phosphate in the cytosol. ATP:D-galactose 1-phosphotransferase (EC 2.7.1.6), no gene assigned.
- Ribose 1-phosphate <-> alpha-D-Ribose 5-phosphate in the cytosol. D-Ribose 1,5-phosphomutase (EC 5.4.2.7), encoded by scaffold2_size492260_242 or scaffold2_size492260_259.
- ATP + beta D-Galactose -> H+ + ADP + D-Galactose 1-phosphate in the cytosol. ATP:D-galactose 1-phosphotransferase (EC 2.7.1.6), no gene assigned.
- ATP + alpha-D-Galactose -> H+ + ADP + D-Galactose 1-phosphate in the cytosol. ATP:D-galactose 1-phosphotransferase (EC 2.7.1.6), no gene assigned.